Path2Models BMID000000140634: genome-scale metabolic model of Rickettsia rickettsii str. Hauke
Generated automatically from KEGG and MetaCyc with the SuBliMinaL Toolbox for the Path2Models project (PMID 24180668). The file also holds 476 placeholder transport steps without genes, one for each metabolite, which are not listed.

The model has 352 reactions, 895 metabolites and 187 genes. Metabolites by compartment: intracellular 432, extracellular 430, biomass 33.
The model assigns no subsystems; reactions are grouped by the KEGG pathway of their KEGG reaction, so a group may be only a fragment of its pathway. Arrows are two-way because the pipeline did not curate directions.

Subsystems (reactions, genes):
- Fatty acid biosynthesis: 42, 7
- Purine metabolism: 27, 23
- Pyrimidine metabolism: 26, 25
- Citrate cycle (TCA cycle): 22, 18
- Aminoacyl-tRNA biosynthesis: 22, 25
- Folate biosynthesis: 20, 7
- Ubiquinone and other terpenoid-quinone biosynthesis: 19, 9
- Carbon fixation pathways in prokaryotes: 15, 22
- One carbon pool by folate: 15, 6
- Pyruvate metabolism: 14, 16
- Peptidoglycan biosynthesis: 13, 9
- Valine, leucine and isoleucine degradation: 12, 12
- Lysine biosynthesis: 11, 10
- Porphyrin and chlorophyll metabolism: 11, 11
- Alanine, aspartate and glutamate metabolism: 10, 4
- Glycine, serine and threonine metabolism: 10, 8
- Glycerophospholipid metabolism: 10, 8
- Lipopolysaccharide biosynthesis: 10, 9
- Biotin metabolism: 10, 5
- Glyoxylate and dicarboxylate metabolism: 9, 8
- Butanoate metabolism: 9, 15
- Carbon fixation in photosynthetic organisms: 8, 5
- Cysteine and methionine metabolism: 8, 7
- Valine, leucine and isoleucine biosynthesis: 8, 2
- Reactions with no subsystem: 7, 13
- Biosynthesis of unsaturated fatty acids: 7, 5
- Arginine and proline metabolism: 7, 4
- Phenylalanine, tyrosine and tryptophan biosynthesis: 7, 1
- Amino sugar and nucleotide sugar metabolism: 7, 5
- Glycolysis / Gluconeogenesis: 6, 8
- Cyanoamino acid metabolism: 6, 2
- Methane metabolism: 5, 7
- Tyrosine metabolism: 5, 2
- D-Glutamine and D-glutamate metabolism: 5, 5
- Nitrogen metabolism: 5, 3
- Phenylalanine metabolism: 4, 1
- Glutathione metabolism: 4, 3
- Starch and sucrose metabolism: 4, 2
- Lipoic acid metabolism: 4, 2
- Propanoate metabolism: 3, 4
- Pantothenate and CoA biosynthesis: 3, 3
- Glucosinolate biosynthesis: 3, 1
- Selenocompound metabolism: 3, 3
- Inositol phosphate metabolism: 3, 1
- Terpenoid backbone biosynthesis: 3, 3
- Pentose phosphate pathway: 2, 2
- Synthesis and degradation of ketone bodies: 2, 3
- Lysine degradation: 2, 2
- Isoquinoline alkaloid biosynthesis: 2, 1
- Tropane, piperidine and pyridine alkaloid biosynthesis: 2, 1
- D-Alanine metabolism: 2, 2
- Streptomycin biosynthesis: 2, 2
- Nicotinate and nicotinamide metabolism: 2, 4
- Sulfur metabolism: 2, 1
- Taurine and hypotaurine metabolism: 1, 2
- Novobiocin biosynthesis: 1, 1
- Pentose and glucuronate interconversions: 1, 1
- Ascorbate and aldarate metabolism: 1, 1
- Fructose and mannose metabolism: 1, 1
- Polyketide sugar unit biosynthesis: 1, 1
- Glycerolipid metabolism: 1, 1
- Zeatin biosynthesis: 1, 1
- Benzoate degradation: 1, 1
- Polycyclic aromatic hydrocarbon degradation: 1, 1
- Phenylpropanoid biosynthesis: 1, 1
- Toluene degradation: 1, 1

Biomass reaction BIOMASS_REACTION: glycine + L-tyrosine zwitterion + L-aspartate(1-) + L-lysinium(1+) + L-threonine zwitterion + L-isoleucine zwitterion + L-leucine zwitterion + L-valine zwitterion + L-argininium(1+) + L-asparagine zwitterion + glutamate(1-) + L-glutamine zwitterion + L-proline + L-histidine zwitterion + L-alanine zwitterion + L-serine + L-cysteine zwitterion + L-methionine zwitterion + L-phenylalanine + L-tryptophan zwitterion + AMP + GMP(3-) + CMP + UMP(2-) + dAMP + dGMP(2-) + dCMP(2-) + dTMP + glycogen + ATP => ADP + phosphate + biomass